abamodel (karthik1290/Metrec): Pantothenate and CoA biosynthesis
Organism: Acinetobacter baumannii AYE
11 reactions and 9 genes.

- 2 Pyruvate → CO2 + 2-Acetolactate in the cytoplasm or cytosol. acetolactate synthase (EC 2.2.1.6), encoded by ABAYE2836 or (ABAYE3239 and ABAYE3240).
- 3-Methyl-2-oxobutanoic acid + 5,10-Methylenetetrahydrofolate → Tetrahydrofolate + 2-Dehydropantoate in the cytoplasm or cytosol. 3-methyl-2-oxobutanoatehydroxymethyltransferase (EC 2.1.2.11), encoded by ABAYE3175.
- NADPH + 2-Dehydropantoate → NADP+; Nicotinamide adenine dinucleotide phosphate + (R)-pantoate in the cytoplasm or cytosol. 2-dehydropantoate 2-reductase (EC 1.1.1.169), no gene assigned.
- ATP + beta-Alanine + (R)-pantoate → Pyrophosphate; Diphosphate + AMP + (R)-Pantothenate; Pantothenate in the cytoplasm or cytosol. pantoate-beta-alanine ligase (EC 6.3.2.1), encoded by ABAYE3174.
- ATP + (R)-Pantothenate; Pantothenate → ADP + D-4'-Phosphopantothenate in the cytoplasm or cytosol. pantothenate kinase (EC 2.7.1.33), encoded by ABAYE3016.
- CTP + L-Cysteine + D-4'-Phosphopantothenate → Pyrophosphate; Diphosphate + CMP + (R)-4'-Phosphopantothenoyl-L-cysteine in the cytoplasm or cytosol. phosphopantothenate-cysteine ligase (EC 6.3.2.5), encoded by ABAYE0524.
- (R)-4'-Phosphopantothenoyl-L-cysteine → CO2 + Pantetheine 4'-phosphate in the cytoplasm or cytosol. phosphopantothenoylcysteine decarboxylase (EC 4.1.1.36), encoded by ABAYE0524.
- ATP + Pantetheine 4'-phosphate → Pyrophosphate; Diphosphate + Dephospho-CoA in the cytoplasm or cytosol. pantetheine-phosphate adenylyltransferase (EC 2.7.7.3), encoded by ABAYE2969.
- ATP + Dephospho-CoA → ADP + CoA; coenzyme A in the cytoplasm or cytosol. dephospho-CoA kinase (EC 2.7.1.24), encoded by ABAYE3447.
- ATP + N-((R)-Pantothenoyl)-L-cysteine → ADP + (R)-4'-Phosphopantothenoyl-L-cysteine in the cytoplasm or cytosol. pantothenate kinase (EC 2.7.1.33), encoded by ABAYE3016.
- ATP + Pantetheine → ADP + Pantetheine 4'-phosphate in the cytoplasm or cytosol. pantothenate kinase (EC 2.7.1.33), encoded by ABAYE3016.